A KEGG organism pathway
Organism: Enterobacter cloacae ECNIH2 (Prokaryotes > Bacteria > Enterobacteria > Enterobacter)
Genes are placed on KEGG's reference pathway by orthology. The organism may not use every step.

Genes
* rpoB (ECNIH2_01875): DNA-directed RNA polymerase subunit beta [K03043; EC 2.7.7.6]
* ECNIH2_01880: DNA-directed RNA polymerase subunit beta' [K03046; EC 2.7.7.6]
* ECNIH2_21275: DNA-directed RNA polymerase subunit alpha [K03040; EC 2.7.7.6]
* rpoZ (ECNIH2_01180): DNA-directed RNA polymerase subunit omega [K03060; EC 2.7.7.6]

This pathway is RNA polymerase - Enterobacter cloacae ECNIH2.
KEGG pathway ecle03020
Class: Genetic Information Processing > Transcription
